One subsystem of bh_ungapfilled_model (hariszaf/metabolic_toy_model), a genome-scale metabolic model of an organism or community that the file does not name: 4 reactions and 4 genes.
The model file names no subsystems; reactions are grouped by the subsystem or pathway that their identifiers have in BiGG, VMH, KEGG or MetaCyc, so a group may be only a fragment of its pathway.

- L-Lysine + H+ => CO2 + Cadaverine in the cytosol. L-lysine carboxy-lyase (cadaverine-forming) (EC 4.1.1.18), encoded by fig.6666666.990220.peg.2522 or fig.6666666.990220.peg.805.
- L-Lysine <=> L-beta-Lysine in the cytosol. L-Lysine 2,3-aminomutase (EC 5.4.3.2), encoded by fig.6666666.990220.peg.3059.
- Butyryl-CoA + Acetoacetate <=> Butyrate + Acetoacetyl-CoA in the cytosol. Butanoyl-CoA:acetoacetate CoA-transferase (EC 2.8.3.9), encoded by fig.6666666.990220.peg.713 or fig.6666666.990220.peg.713.
- 2-Oxo-6-aminocaproate => H2O + H+ + delta1-Piperideine-2-carboxylate in the cytosol. 6-Amino-2-oxohexanoate cyclation, no gene assigned.

Genes: fig.6666666.990220.peg.2522, fig.6666666.990220.peg.805, fig.6666666.990220.peg.3059, fig.6666666.990220.peg.713

Subsystem: Lysine degradation